N-glycan degradation in Homo sapiens
Subsystem of GeneralModel (HelikarLab/COMO), a genome-scale metabolic model of Homo sapiens. It holds 12 reactions and 11 genes.

1. Alpha-fucosidase, extracellular, EC 3.2.1.51
   H2O + Pa6 → L-Fucose + De-Fuc Form Of Pa6  (extracellular)
   Genes: FUCA2

2. Alpha-fucosidase, lysosomal, EC 3.2.1.51
   H2O + Pa6 → L-Fucose + De-Fuc Form Of Pa6  (lysosome)
   Genes: FUCA1

3. Glycosylasparaginase, lysosomal, EC 3.5.1.26
   H2O + De-Fuc Form Of Pa6 → Protein Asparagine + De-Fuc Form Of Pa6 (Wo Peptide Linkage)  (lysosome)
   Genes: AGA

4. Endo-beta-N-acetylglucosaminidase, lysosomal, EC 3.2.1.96
   H2O + De-Fuc Form Of Pa6 (Wo Peptide Linkage) → N-Acetyl-D-Glucosamine + De-Fuc, Reducing GlcNac Removed Form Of Pa6 (w/o Peptide Linkage)  (lysosome)

5. Sialidase, lysosomal, EC 3.2.1.18
   2 H2O + De-Fuc, Reducing GlcNac Removed Form Of Pa6 (w/o Peptide Linkage) → 2 N-Acetylneuraminate + De-Fuc, Reducing GlcNac Removed, De-Sia Form Of Pa6 (W/O Peptide Linkage)  (lysosome)
   Genes: (CTSA) and (GLB1) and (GALNS) and (NEU1)

6. Beta-galactosidase, lysosomal, EC 3.2.1.23
   2 H2O + De-Fuc, Reducing GlcNac Removed, De-Sia Form Of Pa6 (W/O Peptide Linkage) → 2 D-Galactose + De-Fuc, Reducing GlcNac Removed, De-Sia, De-Gal Form Of Pa6 (W/O Peptide Linkage)  (lysosome)
   Genes: ((CTSA) and (GLB1) and (GALNS) and (NEU1)) or ((CTSA) and (GLB1))

7. Beta-N-acetylhexosaminidase, lysosomal, EC 3.2.1.52
   2 H2O + De-Fuc, Reducing GlcNac Removed, De-Sia, De-Gal Form Of Pa6 (W/O Peptide Linkage) → 2 N-Acetyl-D-Glucosamine + (Alpha-D-Mannosyl)2-Beta-D-Mannosyl-N-Acetylglucosamine  (lysosome)
   Genes: HEXA or HEXB or ((HEXA) and (HEXB))

8. Alpha-mannosidase, lysosomal, EC 3.2.1.24
   2 H2O + (Alpha-D-Mannosyl)2-Beta-D-Mannosyl-N-Acetylglucosamine → 2 D-Mannose + Beta-1,4-Mannose-N-Acetylglucosamine  (lysosome)
   Genes: MAN2B1

9. Beta-mannosidase, lysosomal, EC 3.2.1.25
   H2O + Beta-1,4-Mannose-N-Acetylglucosamine → N-Acetyl-D-Glucosamine + D-Mannose  (lysosome)
   Genes: MANBA

10. Glycosylasparaginase, lysosomal, EC 3.5.1.26
   H2O + N-Acetyl-Beta-D-Glucosaminyl-1,2-Alpha-D-Mannosyl-1,3-(N-Acetyl-Beta-D-Glucosaminyl-1,2-Alpha-D-Mannosyl-1,6)-(N-Acetyl-Beta-D-Glucosaminyl-1,4)-Beta-D-Mannosyl-1,4-N-Acetyl-Beta-D-Glucosaminyl-R → Protein Asparagine + N2M2Nmasn (W/O Peptide Linkage)  (lysosome)
   Genes: AGA

11. Endo-beta-N-acetylglucosaminidase, lysosomal, EC 3.2.1.96
   H2O + N2M2Nmasn (W/O Peptide Linkage) → N-Acetyl-D-Glucosamine + Reducing GlcNac Removed Form Of N2M2Nmasn (W/O Peptide)  (lysosome)

12. Beta-N-acetylhexosaminidase, lysosomal, EC 3.2.1.52
   3 H2O + Reducing GlcNac Removed Form Of N2M2Nmasn (W/O Peptide) → 3 N-Acetyl-D-Glucosamine + (Alpha-D-Mannosyl)2-Beta-D-Mannosyl-N-Acetylglucosamine  (lysosome)
   Genes: HEXA or HEXB or ((HEXA) and (HEXB))